De Novo Triacylglycerol Biosynthesis TG(i-19:0/20:0/20:0) (SMP0039607, PW040511)

Organism: Homo sapiens
Category: Metabolite Pathway / Metabolic

Summary
A triglyceride (TG, triacylglycerol, TAG, or triacylglyceride) is an ester derived from glycerol and three fatty acids. Triglycerides are the main constituents of body fat in humans and other animals, as well as vegetable fat. They are also present in the blood to enable the bidirectional transference of adipose fat and blood glucose from the liver, and are a major component of human skin oils. (Wikipedia) De novo biosynthesis of triglycerides is also known as the phosphatidic acid pathway, and it is mainly associated with the liver and adipose tissue. All membrane-localized enzymes are coloured dark green in the image. First, dihydroxyacetone phosphate (or glycerone phosphate) from glycolysis is used by the cytosolic enzyme glycerol-3-phosphate dehydrogenase [NAD(+)] to synthesize sn-glycerol 3-phosphate. Second, the mitochondrial outer membrane enzyme glycerol-3-phosphate acyltransferase esterifies an acyl-group to the sn-1 position of sn-glycerol 3-phosphate to form 1-acyl-sn-glycerol 3-phosphate (lysophosphatidic acid or LPA). The next three steps are localized to the endoplasmic reticulum membrane. The enzyme 1-acyl-sn-glycerol-3-phosphate acyltransferase converts LPA into phosphatidic acid (1,2-diacyl-sn-glycerol 3-phosphate) by esterifying an acyl-group to the sn-2 position of the glycerol backbone. Next, magnesium-dependent phosphatidate phosphatase catalyzes the conversion of phosphatidic acid into diacylglycerol. Last, the enzyme diacylglycerol O-acyltransferase synthesizes triacylglycerol from diacylglycerol and a fatty acyl-CoA.

Proteins
Glycerol-3-phosphate acyltransferase 1, mitochondrial (GPAM, Q9HCL2); Glycerol-3-phosphate dehydrogenase [NAD(+)], cytoplasmic (GPD1, P21695); 1-acyl-sn-glycerol-3-phosphate acyltransferase alpha (AGPAT1, Q99943); Diacylglycerol O-acyltransferase 1 (DGAT1, O75907); Phosphatidate phosphatase LPIN1 (LPIN1, Q14693)

Metabolites
Coenzyme A; DG(i-19:0/20:0/0:0); Dihydroxyacetone phosphate; Eicosanoyl-CoA; Glycerol 3-phosphate; Hydrogen Ion; Isononadecanoyl-CoA; LPA(i-19:0/0:0); NAD; NADH; PA(i-19:0/20:0); Phosphate; TG(i-19:0/20:0/20:0); Water

Steps
1. NADH + Dihydroxyacetone phosphate + Hydrogen Ion => NAD + Glycerol 3-phosphate; enzyme: Glycerol-3-phosphate dehydrogenase [NAD(+)], cytoplasmic (GPD1)
2. Isononadecanoyl-CoA + Glycerol 3-phosphate => Coenzyme A + LPA(i-19:0/0:0); enzyme: Glycerol-3-phosphate acyltransferase 1, mitochondrial (GPAM)
3. Eicosanoyl-CoA + LPA(i-19:0/0:0) => Coenzyme A + PA(i-19:0/20:0); enzyme: 1-acyl-sn-glycerol-3-phosphate acyltransferase alpha (AGPAT1)
4. Water + PA(i-19:0/20:0) => DG(i-19:0/20:0/0:0) + Phosphate; enzyme: Phosphatidate phosphatase LPIN1 (LPIN1)
5. Eicosanoyl-CoA + DG(i-19:0/20:0/0:0) => Coenzyme A + TG(i-19:0/20:0/20:0); enzyme: Diacylglycerol O-acyltransferase 1 (DGAT1)

Linked pathways
Glycolysis via Dihydroxyacetone phosphate

References
PMID 18238778, PMID 21873652, PMID 16214399, PMID 8944226, PMID 24549054, PMID 7772607, PMID 14702039, PMID 17974005